# phospholipid biosynthesis CL(16:1(9Z)/15:0cyclo/14:0/15:0cyclo) (PW001431)

Organism: Escherichia coli K-12 MG1655
Source: ECMDB

## Reactions of these enzymes among the pathway's metabolites
1. Dihydroxyacetone phosphate + Hydrogen Ion + NADPH => NADP + Glycerol 3-phosphate; enzyme: Glycerol-3-phosphate dehydrogenase [NAD(P)+] (gpsA)
2. DG(19:1(9Z)/18:1(9Z)/0:0) + Hydrogen Ion + Cytidine triphosphate => Pyrophosphate + CDP-DG(19:1(9Z)/18:1(9Z)); enzyme: Phosphatidate cytidylyltransferase (cdsA)
3. CDP-DG(19:1(9Z)/18:1(9Z)) + Glycerol 3-phosphate => Hydrogen Ion + Cytidine monophosphate + PGP(18:1(9Z)/18:1(9Z)); enzyme: CDP-diacylglycerol--glycerol-3-phosphate 3-phosphatidyltransferase (pgsA)
4. PGP(14:1(7Z)/14:1(7Z)) + Water => PG(14:0/16:1(9Z)) + Phosphate; enzyme: Phosphatidylglycerophosphatase A (pgpA), Phosphatidylglycerophosphatase B (pgpB)
5. PS(16:0/14:1(9Z)) + Hydrogen Ion => PE(15:0/15:0) + Carbon dioxide; enzyme: Phosphatidylserine decarboxylase proenzyme (psd)

## Proteins
1-acyl-sn-glycerol-3-phosphate acyltransferase (plsC, b3018, P26647); Acyl carrier protein (acpP, b1094, P0A6A8); CDP-diacylglycerol--glycerol-3-phosphate 3-phosphatidyltransferase (pgsA, b1912, P0ABF8); CDP-diacylglycerol--serine O-phosphatidyltransferase (pssA, b2585, P23830); Cardiolipin synthase C (clsC, b1046, P75919); Glycerol-3-phosphate acyltransferase (plsB, b4041, P0A7A7); Glycerol-3-phosphate dehydrogenase [NAD(P)+] (gpsA, b3608, P0A6S7); Phosphatidate cytidylyltransferase (cdsA, b0175, P0ABG1); Phosphatidylglycerophosphatase A (pgpA, b0418, P18200); Phosphatidylglycerophosphatase B (pgpB, b1278, P0A924); Phosphatidylserine decarboxylase proenzyme (psd, b4160, P0A8K1)

## Metabolites
CDP-DG(19:1(9Z)/18:1(9Z)); CL(16:1(9Z)/15:0cyclo/14:0/15:0cyclo); Carbon dioxide; Coenzyme A; Cytidine monophosphate; Cytidine triphosphate; DG(19:1(9Z)/18:1(9Z)/0:0); Dihydroxyacetone phosphate; Ethanolamine; Glycerol 3-phosphate; Hydrogen ion; L-Serine; LPA(18:1(9Z)/0:0); NADP; NADPH; Octadecenoyl-CoA (N-C18:1CoA); PE(15:0/15:0); PG(14:0/16:1(9Z)); PGP(14:1(7Z)/14:1(7Z)); PGP(18:1(9Z)/18:1(9Z)); PS(16:0/14:1(9Z)); PS(19:iso/18:1(9Z)); Phosphate; Pyrophosphate; Stearoyl-CoA; Water